# Pyruvate metabolism - Palleronia sp. THAF1
KEGG pathway maru00620
Organism: Palleronia sp. THAF1 (Prokaryotes > Bacteria > Alphaproteobacteria > Palleronia)
Projected from a reference pathway through KEGG orthologs, so not all of it need apply to this organism.
Class: Metabolism > Carbohydrate metabolism

[Pyruvate oxidation, pyruvate => acetyl-CoA (module M00307, complete in this genome)]
1. Pyruvate + Thiamin diphosphate => 2-(alpha-Hydroxyethyl)thiamine diphosphate. Pyruvate + Thiamin diphosphate <=> 2-(alpha-Hydroxyethyl)thiamine diphosphate + CO2 (R00014, EC 1.2.4.1). Catalysed by pyruvate dehydrogenase E1 component: aceE (FIU81_09710).
2. 2-(alpha-Hydroxyethyl)thiamine diphosphate + Enzyme N6-(lipoyl)lysine <=> [Dihydrolipoyllysine-residue acetyltransferase] S-acetyldihydrolipoyllysine + Thiamin diphosphate (R03270, EC 1.2.4.1). Catalysed by pyruvate dehydrogenase E1 component: aceE.
3. [Dihydrolipoyllysine-residue acetyltransferase] S-acetyldihydrolipoyllysine <=> Acetyl-CoA + Enzyme N6-(dihydrolipoyl)lysine. Acetyl-CoA + Enzyme N6-(dihydrolipoyl)lysine <=> CoA + [Dihydrolipoyllysine-residue acetyltransferase] S-acetyldihydrolipoyllysine (R02569, EC 2.3.1.12). Catalysed by pyruvate dehydrogenase E2 component (dihydrolipoyllysine-residue acetyltransferase): aceF (FIU81_09705).
- Alternative to steps 1-3: Pyruvate => Acetyl-CoA. Pyruvate + CoA + NAD+ <=> Acetyl-CoA + CO2 + NADH + H+ (R00209, EC 1.2.1.104). Catalysed by pyruvate dehydrogenase E1 component: aceE; dihydrolipoyl dehydrogenase: lpdA (FIU81_09700), lpd3 (FIU81_04025); pyruvate dehydrogenase E2 component (dihydrolipoyllysine-residue acetyltransferase): aceF.
4. Enzyme N6-(dihydrolipoyl)lysine <=> Enzyme N6-(lipoyl)lysine. Enzyme N6-(dihydrolipoyl)lysine + NAD+ <=> Enzyme N6-(lipoyl)lysine + NADH + H+ (R07618, EC 1.8.1.4). Catalysed by dihydrolipoyl dehydrogenase: lpdA, lpd3.

[CAM (Crassulacean acid metabolism), light (module M00169, complete in this genome)]
1. (S)-Malate <=> Pyruvate + CO2. (S)-Malate + NADP+ <=> Pyruvate + CO2 + NADPH + H+ (R00216, EC 1.1.1.40). Catalysed by malate dehydrogenase (oxaloacetate-decarboxylating)(NADP+): tme (FIU81_15940), maeB (FIU81_01325).
2. Pyruvate <=> Phosphoenolpyruvate. ATP + Pyruvate + Orthophosphate <=> AMP + Phosphoenolpyruvate + Diphosphate (R00206, EC 2.7.9.1). Catalysed by pyruvate, orthophosphate dikinase: ppdK (FIU81_02365).

[Further reactions]
- Oxaloacetate <=> (S)-Malate. (S)-Malate + NAD+ <=> Oxaloacetate + NADH + H+ (R00342, EC 1.1.1.37). Catalysed by malate dehydrogenase: mdh (FIU81_04095).
- Phosphoenolpyruvate => Pyruvate. ATP + Pyruvate <=> ADP + Phosphoenolpyruvate (R00200, EC 2.7.1.40). Catalysed by pyruvate kinase: ttuE (FIU81_14120).
- Acetyl phosphate => Acetate. Acetyl phosphate + H2O <=> Acetate + Orthophosphate (R00317, EC 3.6.1.7). Catalysed by acylphosphatase: acyP (FIU81_12140).
- Acetate <=> Acetyl adenylate. ATP + Acetate <=> Diphosphate + Acetyl adenylate (R00316, EC 6.2.1.1). Catalysed by acetyl-CoA synthetase: acsA1 (FIU81_05280), acsA2 (FIU81_06565).
- Acetyl adenylate <=> Acetyl-CoA. Acetyl adenylate + CoA <=> AMP + Acetyl-CoA (R00236, EC 6.2.1.1). Catalysed by acetyl-CoA synthetase: acsA1, acsA2.
- Acetyl-CoA => Acetoacetyl-CoA. 2 Acetyl-CoA <=> CoA + Acetoacetyl-CoA (R00238, EC 2.3.1.16, 2.3.1.9). Catalysed by acetyl-CoA C-acetyltransferase: phbA (FIU81_14085), bktB (FIU81_15145), fadA1 (FIU81_01395), fadA3 (FIU81_08815), thlA (FIU81_04275), fadA2 (FIU81_04930).
- Acetyl-CoA => (S)-Malate. (S)-Malate + CoA <=> Acetyl-CoA + H2O + Glyoxylate (R00472, EC 2.3.3.9). Catalysed by malate synthase: glcB (FIU81_11215).
- Pyruvate => Oxaloacetate. ATP + Pyruvate + HCO3- <=> ADP + Orthophosphate + Oxaloacetate (R00344, EC 6.4.1.1). Catalysed by pyruvate carboxylase: cfiB (FIU81_11490).
- Acetyl-CoA => Malonyl-CoA. ATP + Acetyl-CoA + HCO3- <=> ADP + Orthophosphate + Malonyl-CoA (R00742, EC 6.4.1.2). Catalysed by acetyl-CoA carboxylase, biotin carboxylase subunit: accC (FIU81_11115); acetyl-CoA carboxylase carboxyl transferase subunit alpha: accA3 (FIU81_14315); acetyl-CoA carboxylase carboxyl transferase subunit beta: accD1 (FIU81_00120); acetyl-CoA carboxylase biotin carboxyl carrier protein: accB (FIU81_11110).
- Acetyl-CoA => alpha-Isopropylmalate. alpha-Isopropylmalate + CoA <=> Acetyl-CoA + 3-Methyl-2-oxobutanoic acid + H2O (R01213, EC 2.3.3.13). Catalysed by 2-isopropylmalate synthase: leuA2 (FIU81_11005), leuA1 (FIU81_08375).
- (R)-Lactate => Pyruvate. (R)-Lactate + 2 Ferricytochrome c <=> Pyruvate + 2 Ferrocytochrome c + 2 H+ (R00197, EC 1.1.2.4). Catalysed by D-lactate dehydrogenase (cytochrome): FIU81_13385.
- Oxaloacetate <=> Phosphoenolpyruvate. ATP + Oxaloacetate <=> ADP + Phosphoenolpyruvate + CO2 (R00341, EC 4.1.1.49). Catalysed by phosphoenolpyruvate carboxykinase (ATP): pckA (FIU81_12995).
- Phosphoenolpyruvate => Pyruvate. Nucleoside triphosphate + Pyruvate <=> NDP + Phosphoenolpyruvate (R02320, EC 2.7.1.40). Catalysed by pyruvate kinase: ttuE.
- (S)-Malate <=> Fumarate. (S)-Malate <=> Fumarate + H2O (R01082, EC 4.2.1.2). Catalysed by fumarate hydratase, class II: fumC (FIU81_09495).
- (S)-Lactate => Pyruvate. (S)-Lactate + 2 Ferricytochrome c <=> Pyruvate + 2 Ferrocytochrome c + 2 H+ (R00196, EC 1.1.2.3). Catalysed by L-lactate dehydrogenase (cytochrome): lldD (FIU81_12225).
- Acetaldehyde <=> Acetate. Acetaldehyde + NAD+ + H2O <=> Acetate + NADH + H+ (R00710, EC 1.2.1.3). Catalysed by aldehyde dehydrogenase (NAD+): aldA (FIU81_05120).
- Ethanol <=> Acetaldehyde. Ethanol + NAD+ <=> Acetaldehyde + NADH + H+ (R00754, EC 1.1.1.1). Catalysed by S-(hydroxymethyl)glutathione dehydrogenase / alcohol dehydrogenase: flhA1 (FIU81_15585).
- (R)-S-Lactoylglutathione => (R)-Lactate. (R)-S-Lactoylglutathione + H2O <=> Glutathione + (R)-Lactate (R01736, EC 3.1.2.6). Catalysed by hydroxyacylglutathione hydrolase: gloB1 (FIU81_03805).
- (R)-Lactaldehyde <=> Methylglyoxal. (R)-Lactaldehyde + NAD+ <=> Methylglyoxal + NADH + H+ (R02527, EC 1.1.1.79). Catalysed by glyoxylate/hydroxypyruvate reductase: ghrA (FIU81_08415).
- (R)-S-Lactoylglutathione <=> Methylglyoxal. (R)-S-Lactoylglutathione <=> Glutathione + Methylglyoxal (R02530, EC 4.4.1.5). Catalysed by lactoylglutathione lyase: gloA2 (FIU81_12065), gloA1 (FIU81_01300).
- Ethanol <=> Acetaldehyde. Ethanol + 2 Ferricytochrome c <=> 2 Ferrocytochrome c + Acetaldehyde + 2 H+ (R05198, EC 1.1.2.8). Catalysed by alcohol dehydrogenase (cytochrome c): qedA (FIU81_10580).

[Modules complete in this genome]
- Pyruvate oxidation, pyruvate => acetyl-CoA (M00307)
- CAM (Crassulacean acid metabolism), light (M00169)
